One subsystem of output (mishakula-group/BioEMMA_article), a genome-scale metabolic model of an organism or community that the file does not name: 7 reactions and 1 gene.

- H2O + Inositol 1-phosphate → Phosphate + L-Inositol in the cytosol. 1D-myo-Inositol 1-phosphate phosphohydrolase (EC 3.1.3.25), encoded by BJKHBEAE_01171.
- H2O + Inositol 4-phosphate → Phosphate + L-Inositol in the cytosol. 1D-myo-Inositol 4-phosphate phosphohydrolase (EC 3.1.3.25), encoded by BJKHBEAE_01171.
- H2O + Inositol 3-phosphate → Phosphate + L-Inositol in the cytosol. 1D-myo-Inositol 3-phosphate phosphohydrolase (EC 3.1.3.25), encoded by BJKHBEAE_01171.
- H2O + myo-Inositol phosphate → Phosphate + L-Inositol in the cytosol. myo-inositol-phosphate phosphohydrolase (EC 3.1.3.25), encoded by BJKHBEAE_01171.
- H2O + L-myo-Inositol 5-phosphate → Phosphate + H+ + L-Inositol in the cytosol. RXN-10953 (EC 3.1.3.25), encoded by BJKHBEAE_01171.
- H2O + (1R,2R,3R,4R,5R,6S)-2,3,4,5,6-pentahydroxycyclohexyl phosphate → Phosphate + L-Inositol in the cytosol. RXN-10949 (EC 3.1.3.25), encoded by BJKHBEAE_01171.
- H2O + D-glucose-6-phosphate → Phosphate + L-Inositol in the cytosol. myo-Inositol Synthesis (EC 3.1.3.25), encoded by BJKHBEAE_01171.

Subsystem: myo-inositol biosynthesis